Cardiolipin Biosynthesis CL(14:0/15:1(9Z)/16:0/27:1(9Z)) (SMP0008059, PW008917)

Organism: Saccharomyces cerevisiae
Category: Metabolite Pathway / Metabolic

Description:
The biosynthesis of cardiolipin (CL) begins in the endoplasmic reticulum. Glycerone phosphate interacts with an NADPH resulting in the release of NADP and glycerol 3-phosphate. Glycerol 3-phosphate reacts with glycerol-3-phosphate O-acyltransferase resulting in the release of 1-acyl-sn-glycerol 3-phosphate (lysophosphatidic acid or LysoPA). The resulting compound reacts with an acyl-CoA via lysophosphatidate acyltransferase, resulting in the release of a phosphatidic acid (PA or 1,2-diacyl-sn-glycerol 3-phosphate). Phosphatidic acid is transported to the mitochondrial outer membrane. Once in, it gets transported into the mitochondrial inner membrane. The phosphatidic acid reacts with cytidine triphosphate through a phosphatidate cytidyltransferase resulting in the release of a CDP-diacylglycerol (CDP-DG). The resulting compound reacts with a glycerol 3-phosphate through a CDP-diacylglycerol-glycerol-3-phosphate 3-phosphatidyltransferase resulting in the release of cytidine monophosphate and phosphatidylglycerophosphate (PGP). PGP reacts with phosphatidylglycerophosphatase GEP4 resulting in the release of phosphatidylglycerol (PG). PG reacts with a CDP-DG through a cardiolipin synthase resulting in the release of CL and cytidine monophosphate. Cardiolipin remodelling begins with the removal of an acyl chain to form 1-monolysocardiolipin (1-MLCL) via the lipase Cld1p. This is followed by the enzyme Taz1p transferring an acyl chain from a phospholipid (e.g. phosphatidylcholine) to reform cardiolipin.

Steps:
1. Hydrogen Ion + Glycerone phosphate + NADPH => NADP + Glycerol 3-phosphate
2. (2E)-Hexadecenoyl-CoA + Glycerol 3-phosphate => Coenzyme A + 1-palmitoylglycerol 3-phosphate; catalysed by Glycerol-3-phosphate O-acyltransferase (GPT2, SCT1)
3. Palmityl-CoA + 1-palmitoylglycerol 3-phosphate => Coenzyme A + PA(14:0/15:1(9Z)); catalysed by oleoyl-CoA: lysophosphatidate acyltransferase (LOA1, ALE1, TGL4, SLC1, TGL5)
4. Transport: PA(14:0/15:1(9Z)) [Mitochondrial Outer Membrane] => PA(14:0/15:1(9Z)) [Inner Membrane]; transporter: Ups1/Mdm35p heterodimer (UPS1, MDM35)
5. Transport: PA(14:0/15:1(9Z)) [Endoplasmic Reticulum] => PA(14:0/15:1(9Z)) [Mitochondrial Outer Membrane]; transporter: ERMES COMPLEX (MMM1, MDM12, MDM10, MDM34)
6. Cytidine triphosphate + PA(14:0/15:1(9Z)) + Hydrogen Ion => CDP-DG(14:0/15:1(9Z)) + Pyrophosphate; catalysed by Phosphatidate cytidylyltransferase (CDS1, TAM41); EC 2.7.7.41
7. CDP-DG(14:0/15:1(9Z)) + Glycerol 3-phosphate => Cytidine monophosphate + PGP(16:0/16:0) + Hydrogen Ion; catalysed by CDP-diacylglycerol--glycerol-3-phosphate 3-phosphatidyltransferase (PGS1); EC 2.7.8.5
8. Water + PGP(16:0/16:0) => PG(16:0/16:0) + Phosphate; catalysed by Phosphatidylglycerophosphatase GEP4, mitochondrial (GEP4); EC 3.1.3.27
9. PG(16:0/16:0) + CDP-DG(16:0/27:1(9Z)) => Cytidine monophosphate + Hydrogen Ion + CL(14:0/15:1(9Z)/16:0/27:1(9Z)); catalysed by Cardiolipin synthase (CMP-forming) (CRD1); EC 2.7.8.41
10. CL(14:0/15:1(9Z)/16:0/27:1(9Z)) => CL(14:0/15:1(9Z)/16:0/27:1(9Z)) (the change is not specified)
11. CL(14:0/15:1(9Z)/16:0/27:1(9Z)) => 1-MLCL(0:0/14:0/15:1(9Z)/16:0); catalysed by lipase Cldp1 (CENPK1137D_3078)
12. 1-MLCL(0:0/14:0/15:1(9Z)/16:0) => 2-MLCL(14:0/15:1(9Z)/16:0/0:0)
13. 2-MLCL(14:0/15:1(9Z)/16:0/0:0) => 2-MLCL(14:0/15:1(9Z)/16:0/0:0) (the change is not specified)
14. 2-MLCL(14:0/15:1(9Z)/16:0/0:0) => CL(14:0/15:1(9Z)/16:0/27:1(9Z)); catalysed by transacylase Taz1p (CENPK1137D_1833)

Proteins:
Glycerol-3-phosphate O-acyltransferase 2 (GPT2, P36148); Glycerol-3-phosphate O-acyltransferase 1 (SCT1, P32784); acyl-CoA:lyso-phospholipid acyltransferase (ALE1, Q08548); Probable 1-acyl-sn-glycerol-3-phosphate acyltransferase (SLC1, P33333); Lipase 4 (TGL4, P36165); Lysophosphatidic acid:oleoyl-CoA acyltransferase 1 (LOA1, Q06508); Lipase 5 (TGL5, Q12043); CDP-diacylglycerol--glycerol-3-phosphate 3-phosphatidyltransferase (PGS1, P25578); Phosphatidate cytidylyltransferase, mitochondrial (TAM41, P53230); Phosphatidylglycerophosphatase GEP4, mitochondrial (GEP4, P38812); Protein UPS1, mitochondrial (UPS1, Q05776); Mitochondrial distribution and morphology protein 34 (MDM34, P53083); Phosphatidate cytidylyltransferase (CDS1, P38221); Mitochondrial distribution and morphology protein 35 (MDM35, O60200); Maintenance of mitochondrial morphology protein 1 (MMM1, P41800); Mitochondrial distribution and morphology protein 10 (MDM10, P18409); Mitochondrial distribution and morphology protein 12 (MDM12, Q92328); Cardiolipin synthase (CMP-forming) (CRD1, Q07560); lipase Cldp1 (CENPK1137D_3078, N1P9W4); transacylase Taz1p (CENPK1137D_1833, N1NWI7)

Metabolites:
(2E)-Hexadecenoyl-CoA; 1-MLCL(0:0/14:0/15:1(9Z)/16:0); 1-palmitoylglycerol 3-phosphate; 2-MLCL(14:0/15:1(9Z)/16:0/0:0); CDP-DG(14:0/15:1(9Z)); CDP-DG(16:0/27:1(9Z)); CL(14:0/15:1(9Z)/16:0/27:1(9Z)); Coenzyme A; Cytidine monophosphate; Cytidine triphosphate; Glycerol 3-phosphate; Glycerone phosphate; Hydrogen Ion; NADP; NADPH; PA(14:0/15:1(9Z)); PG(16:0/16:0); PGP(16:0/16:0); Palmityl-CoA; Phosphate; Pyrophosphate; Water

References:
PMID 8196651, PMID 7961476, PMID 15210723, PMID 7476212, PMID 8789261, PMID 9169874, PMID 11544256, PMID 8196765, PMID 24374639, PMID 7608137, PMID 1332308, PMID 8972579, PMID 8203164